Pathway: Metabolic pathways - Hydrogenophaga sp. RAC07 (part 3 of 9)
KEGG pathway hyr01100
Organism: Hydrogenophaga sp. RAC07 (Prokaryotes > Bacteria > Betaproteobacteria > Hydrogenophaga)
Genes are placed on KEGG's reference pathway by orthology. The organism may not use every step.
Only part of this genome's gene assignments is listed here.

UDP-MurNAc biosynthesis, Fru-6P => UDP-MurNAc (module M00995, complete in this genome):
4) N-Acetyl-alpha-D-glucosamine 1-phosphate <=> UDP-N-acetyl-alpha-D-glucosamine. UTP + N-Acetyl-alpha-D-glucosamine 1-phosphate <=> Diphosphate + UDP-N-acetyl-alpha-D-glucosamine (R00416, EC 2.7.7.23). Catalysed by bifunctional UDP-N-acetylglucosamine pyrophosphorylase / glucosamine-1-phosphate N-acetyltransferase: glmU.
5) UDP-N-acetyl-alpha-D-glucosamine <=> UDP-N-acetyl-3-(1-carboxyvinyl)-D-glucosamine. Phosphoenolpyruvate + UDP-N-acetyl-alpha-D-glucosamine <=> UDP-N-acetyl-3-(1-carboxyvinyl)-D-glucosamine + Orthophosphate (R00660, EC 2.5.1.7). Catalysed by UDP-N-acetylglucosamine 1-carboxyvinyltransferase: murA (BSY239_3086).
6) UDP-N-acetyl-3-(1-carboxyvinyl)-D-glucosamine <=> UDP-N-acetylmuramate. UDP-N-acetylmuramate + NAD+ <=> UDP-N-acetyl-3-(1-carboxyvinyl)-D-glucosamine + NADH + H+ (R03191, EC 1.3.1.98). Catalysed by UDP-N-acetylmuramate dehydrogenase: murB (BSY239_872). Alternatively: UDP-N-acetylmuramate + NADP+ <=> UDP-N-acetyl-3-(1-carboxyvinyl)-D-glucosamine + NADPH + H+ (R03192, EC 1.3.1.98). Catalysed by UDP-N-acetylmuramate dehydrogenase: murB.

Tryptophan biosynthesis, chorismate => tryptophan (module M00023, complete in this genome):
1) Chorismate <=> Anthranilate. Chorismate + Ammonia <=> Anthranilate + Pyruvate + H2O (R00985, EC 4.1.3.27). Catalysed by anthranilate synthase component I: trpE (BSY239_3717); anthranilate synthase component II: BSY239_3716. Alternatively: Chorismate + L-Glutamine <=> Anthranilate + Pyruvate + L-Glutamate (R00986, EC 4.1.3.27). Catalysed by anthranilate synthase component I: trpE; anthranilate synthase component II: BSY239_3716.
2) Anthranilate <=> N-(5-Phospho-D-ribosyl)anthranilate. N-(5-Phospho-D-ribosyl)anthranilate + Diphosphate <=> Anthranilate + 5-Phospho-alpha-D-ribose 1-diphosphate (R01073, EC 2.4.2.18). Catalysed by anthranilate phosphoribosyltransferase: trpD (BSY239_3713).
3) N-(5-Phospho-D-ribosyl)anthranilate <=> 1-(2-Carboxyphenylamino)-1-deoxy-D-ribulose 5-phosphate (R03509, EC 5.3.1.24). Catalysed by phosphoribosylanthranilate isomerase: BSY239_2504.
4) 1-(2-Carboxyphenylamino)-1-deoxy-D-ribulose 5-phosphate <=> Indoleglycerol phosphate. 1-(2-Carboxyphenylamino)-1-deoxy-D-ribulose 5-phosphate <=> Indoleglycerol phosphate + CO2 + H2O (R03508, EC 4.1.1.48). Catalysed by indole-3-glycerol phosphate synthase: BSY239_3712.
5) Indoleglycerol phosphate <=> L-Tryptophan. L-Serine + Indoleglycerol phosphate <=> L-Tryptophan + D-Glyceraldehyde 3-phosphate + H2O (R02722, EC 4.2.1.20). Catalysed by tryptophan synthase alpha chain: trpA (BSY239_2506); tryptophan synthase beta chain: trpB (BSY239_2505).

Glyoxylate cycle (module M00012, complete in this genome):
1) Acetyl-CoA + Oxaloacetate <=> Citrate. Reaction R00351 (gltA, BSY239_2815, BSY239_3469), as in step 1 of module M00009.
2) Citrate <=> cis-Aconitate. Reaction R01325 (acnA, acnB), as in step 2 of module M00009.
3) cis-Aconitate <=> Isocitrate. Reaction R01900 (acnA, acnB), as in step 2 of module M00009.
4) Isocitrate <=> Glyoxylate. Isocitrate <=> Succinate + Glyoxylate (R00479, EC 4.1.3.1). Catalysed by isocitrate/methylisocitrate lyase: aceA (BSY239_1450).
5) Acetyl-CoA + Glyoxylate <=> (S)-Malate. (S)-Malate + CoA <=> Acetyl-CoA + H2O + Glyoxylate (R00472, EC 2.3.3.9). Catalysed by malate synthase: glcB (BSY239_3806).
6) (S)-Malate <=> Oxaloacetate. Reaction R00342 (mdh), as in step 10 of module M00009.

Threonine biosynthesis, aspartate => homoserine => threonine (module M00018, complete in this genome):
1) L-Aspartate <=> 4-Phospho-L-aspartate. Reaction R00480 (BSY239_1239), as in step 1 of module M00016.
2) 4-Phospho-L-aspartate <=> L-Aspartate 4-semialdehyde. Reaction R02291 (asd), as in step 2 of module M00016.
3) L-Aspartate 4-semialdehyde <=> L-Homoserine. L-Homoserine + NAD+ <=> L-Aspartate 4-semialdehyde + NADH + H+ (R01773, EC 1.1.1.3). Catalysed by homoserine dehydrogenase: BSY239_2050. Alternatively: L-Homoserine + NADP+ <=> L-Aspartate 4-semialdehyde + NADPH + H+ (R01775, EC 1.1.1.3). Catalysed by homoserine dehydrogenase: BSY239_2050.
4) L-Homoserine <=> O-Phospho-L-homoserine. ATP + L-Homoserine <=> ADP + O-Phospho-L-homoserine (R01771, EC 2.7.1.39). Catalysed by homoserine kinase type II: thrB (BSY239_883).
5) O-Phospho-L-homoserine <=> L-Threonine. O-Phospho-L-homoserine + H2O <=> L-Threonine + Orthophosphate (R01466, EC 4.2.3.1). Catalysed by threonine synthase: thrC (BSY239_2049).

Lycopene biosynthesis, geranylgeranyl-PP => lycopene (module M00097, complete in this genome):
1) Geranylgeranyl diphosphate <=> Prephytoene diphosphate. 2 Geranylgeranyl diphosphate <=> Diphosphate + Prephytoene diphosphate (R02065, EC 2.5.1.32). Catalysed by 15-cis-phytoene synthase: hpnD (BSY239_1275), BSY239_1296.
2) Prephytoene diphosphate <=> 15-cis-Phytoene. Prephytoene diphosphate <=> Diphosphate + 15-cis-Phytoene (R04218, EC 2.5.1.32). Catalysed by 15-cis-phytoene synthase: hpnD, BSY239_1296.
3) 15-cis-Phytoene <=> 15,9'-dicis-Phytofluene. Reaction R09653.
4) 15,9'-dicis-Phytofluene <=> 9,15,9'-tricis-zeta-Carotene. Reaction R09654.
5) 9,15,9'-tricis-zeta-Carotene <=> 9,9'-dicis-zeta-Carotene. Reaction R09655.
6) 9,9'-dicis-zeta-Carotene <=> 7,9,9'-tricis-Neurosporene. Reaction R09656.
7) 7,9,9'-tricis-Neurosporene <=> 7,9,7',9'-tetracis-Lycopene. Reaction R09658.
8) 7,9,7',9'-tetracis-Lycopene <=> Lycopene. Reaction R07512.
9) From the product of step 2: 15-cis-Phytoene <=> all-trans-Phytofluene. 15-cis-Phytoene + Acceptor <=> all-trans-Phytofluene + Reduced acceptor (R09692, EC 1.3.99.28, 1.3.99.29, 1.3.99.31). Catalysed by phytoene desaturase: crtI (BSY239_1295).
10) all-trans-Phytofluene <=> all-trans-zeta-Carotene. all-trans-Phytofluene + Acceptor <=> all-trans-zeta-Carotene + Reduced acceptor (R04787, EC 1.3.99.28, 1.3.99.29, 1.3.99.31). Catalysed by phytoene desaturase: crtI.
11) all-trans-zeta-Carotene <=> all-trans-Neurosporene. all-trans-zeta-Carotene + Reduced acceptor + Oxygen <=> all-trans-Neurosporene + 2 H2O + Acceptor (R04798, EC 1.3.99.26, 1.3.99.28, 1.3.99.31). Catalysed by phytoene desaturase: crtI.
12) all-trans-Neurosporene <=> Lycopene. all-trans-Neurosporene + Reduced acceptor + Oxygen <=> Lycopene + Acceptor + 2 H2O (R04800, EC 1.3.99.26, 1.3.99.31). Catalysed by phytoene desaturase: crtI.

Trehalose biosynthesis, D-glucose-1P => trehalose (module M00565, complete in this genome):
1) D-Glucose 1-phosphate <=> ADP-glucose. ATP + D-Glucose 1-phosphate <=> Diphosphate + ADP-glucose (R00948, EC 2.7.7.27). Catalysed by glucose-1-phosphate adenylyltransferase: glgC (BSY239_3562).
2) ADP-glucose <=> Amylose. ADP-glucose + Amylose <=> ADP + Amylose (R02421, EC 2.4.1.21). Catalysed by starch synthase: glgA (BSY239_3563).
3) Amylose <=> Starch (R02110, EC 2.4.1.18). Catalysed by 1,4-alpha-glucan branching enzyme: glgB (BSY239_3559), glgB (BSY239_9).
4) Starch <=> Maltodextrin. Starch + n H2O <=> (n+1) Maltodextrin (R11261, EC 3.2.1.68). Catalysed by isoamylase: glgX (BSY239_13).
5) Maltodextrin <=> 1-alpha-D-[(1->4)-alpha-D-Glucosyl](n-1)-alpha-D-glucopyranoside (R01824, EC 5.4.99.15). Catalysed by (1->4)-alpha-D-glucan 1-alpha-D-glucosylmutase: treY (BSY239_15).
6) 1-alpha-D-[(1->4)-alpha-D-Glucosyl](n-1)-alpha-D-glucopyranoside <=> alpha,alpha-Trehalose. 1-alpha-D-[(1->4)-alpha-D-Glucosyl](n-1)-alpha-D-glucopyranoside + H2O <=> alpha,alpha-Trehalose + Maltodextrin (R11256, EC 3.2.1.141). Catalysed by maltooligosyltrehalose trehalohydrolase: treZ (BSY239_14).

Pyrimidine deoxyribonucleotide biosynthesis, UDP => dTTP (module M00938, complete in this genome):
1) UDP <=> dUDP. Reaction R02018 (BSY239_3535, BSY239_3890, BSY239_3536), as in step 7 of module M00053.
2) dUDP <=> dUTP. Reaction R02331 (BSY239_1912), as in step 8 of module M00053.
3) dUTP <=> dUMP. dUTP + H2O <=> dUMP + Diphosphate (R02100, EC 3.6.1.23). Catalysed by dUTP diphosphatase: dut (BSY239_899).
4) dUMP <=> dTMP. dUMP + 5,10-Methylenetetrahydrofolate <=> Dihydrofolate + dTMP (R02101, EC 2.1.1.45). Catalysed by thymidylate synthase: thyA (BSY239_1141).
5) dTMP <=> dTDP. ATP + dTMP <=> ADP + dTDP (R02094, EC 2.7.4.9). Catalysed by dTMP kinase: tmk (BSY239_1708).
6) dTDP <=> dTTP. ATP + dTDP <=> ADP + dTTP (R02093, EC 2.7.4.6). Catalysed by nucleoside-diphosphate kinase: BSY239_1912.

Adenine ribonucleotide degradation, AMP => Urate (module M00958, complete in this genome):
1) AMP <=> IMP. Reaction R00181.
2) IMP <=> Inosine. IMP + H2O <=> Inosine + Orthophosphate (R01126, EC 3.1.3.5). Catalysed by 5'-nucleotidase: BSY239_3159; 5'/3'-nucleotidase: surE (BSY239_2104).
3) From the substrate of step 1: AMP <=> Adenosine. AMP + H2O <=> Adenosine + Orthophosphate (R00183, EC 3.1.3.5). Catalysed by 5'-nucleotidase: BSY239_3159; 5'/3'-nucleotidase: surE.
4) Adenosine <=> Inosine. Adenosine + H2O <=> Inosine + Ammonia (R01560, EC 3.5.4.4). Catalysed by purine-nucleoside/S-methyl-5'-thioadenosine phosphorylase / adenosine deaminase: BSY239_1484.
5) Inosine <=> Hypoxanthine. Inosine + Orthophosphate <=> Hypoxanthine + alpha-D-Ribose 1-phosphate (R01863, EC 2.4.2.1). Catalysed by purine-nucleoside/S-methyl-5'-thioadenosine phosphorylase / adenosine deaminase: BSY239_1484; purine/pyrimidine-nucleoside phosphorylase: BSY239_2613.
6) Hypoxanthine <=> Xanthine. Hypoxanthine + NAD+ + H2O <=> Xanthine + NADH + H+ (R01768, EC 1.17.1.4). Catalysed by xanthine dehydrogenase small subunit: xdhA (BSY239_757); xanthine dehydrogenase large subunit: xdhB (BSY239_756).
7) Xanthine <=> Urate. Xanthine + NAD+ + H2O <=> Urate + NADH + H+ (R02103, EC 1.17.1.4). Catalysed by xanthine dehydrogenase small subunit: xdhA; xanthine dehydrogenase large subunit: xdhB.

Spirilloxanthin biosynthesis, bacteria, lycopene => spirilloxanthin (module M01039, complete in this genome):
1) Lycopene <=> 1-Hydroxy-1,2-dihydrolycopene. Lycopene + H2O <=> 1-Hydroxy-1,2-dihydrolycopene (R07519, EC 4.2.1.131). Catalysed by carotenoid 1,2-hydratase: BSY239_1369.
2) 1-Hydroxy-1,2-dihydrolycopene <=> 3,4-Dehydrorhodopin. 1-Hydroxy-1,2-dihydrolycopene + Acceptor <=> 3,4-Dehydrorhodopin + Reduced acceptor (R07520, EC 1.3.99.27). Catalysed by 1-hydroxycarotenoid 3,4-desaturase: crtI (BSY239_1370).
3) 3,4-Dehydrorhodopin <=> Anhydrorhodovibrin. 3,4-Dehydrorhodopin + S-Adenosyl-L-methionine <=> Anhydrorhodovibrin + S-Adenosyl-L-homocysteine (R07521, EC 2.1.1.210). Catalysed by demethylspheroidene O-methyltransferase: BSY239_1383.
4) Anhydrorhodovibrin <=> Rhodovibrin. Anhydrorhodovibrin + H2O <=> Rhodovibrin (R07522, EC 4.2.1.131). Catalysed by carotenoid 1,2-hydratase: BSY239_1369.
5) Rhodovibrin <=> Hydroxyspirilloxanthin (R07523, EC 1.3.99.27). Catalysed by 1-hydroxycarotenoid 3,4-desaturase: crtI.
6) Hydroxyspirilloxanthin <=> Spirilloxanthin. Hydroxyspirilloxanthin + S-Adenosyl-L-methionine <=> Spirilloxanthin + S-Adenosyl-L-homocysteine (R07524, EC 2.1.1.210). Catalysed by demethylspheroidene O-methyltransferase: BSY239_1383.

Ornithine biosynthesis, glutamate => ornithine (module M00028, complete in this genome):
1) L-Glutamate <=> N-Acetyl-L-glutamate. Acetyl-CoA + L-Glutamate <=> CoA + N-Acetyl-L-glutamate (R00259, EC 2.3.1.1). Catalysed by glutamate N-acetyltransferase / amino-acid N-acetyltransferase: argJ (BSY239_3057); amino-acid N-acetyltransferase: argA (BSY239_1646); N-acetylglutamate synthase: BSY239_2043.
2) N-Acetyl-L-glutamate <=> N-Acetyl-L-glutamate 5-phosphate. ATP + N-Acetyl-L-glutamate <=> ADP + N-Acetyl-L-glutamate 5-phosphate (R02649, EC 2.7.2.8). Catalysed by acetylglutamate kinase: argB (BSY239_304).
3) N-Acetyl-L-glutamate 5-phosphate <=> N-Acetyl-L-glutamate 5-semialdehyde. N-Acetyl-L-glutamate 5-semialdehyde + Orthophosphate + NADP+ <=> N-Acetyl-L-glutamate 5-phosphate + NADPH + H+ (R03443, EC 1.2.1.38). Catalysed by N-acetyl-gamma-glutamyl-phosphate reductase: argC (BSY239_4179).
4) N-Acetyl-L-glutamate 5-semialdehyde <=> N-Acetylornithine. N-Acetylornithine + 2-Oxoglutarate <=> N-Acetyl-L-glutamate 5-semialdehyde + L-Glutamate (R02283, EC 2.6.1.11). Catalysed by acetylornithine/N-succinyldiaminopimelate aminotransferase: argD.
5) N-Acetylornithine <=> L-Ornithine. N-Acetylornithine + L-Glutamate <=> L-Ornithine + N-Acetyl-L-glutamate (R02282, EC 2.3.1.35). Catalysed by glutamate N-acetyltransferase / amino-acid N-acetyltransferase: argJ.

Guanine ribonucleotide biosynthesis, IMP => GDP,GTP (module M00050, complete in this genome):
1) IMP <=> Xanthosine 5'-phosphate. IMP + NAD+ + H2O <=> Xanthosine 5'-phosphate + NADH + H+ (R01130, EC 1.1.1.205). Catalysed by IMP dehydrogenase: guaB (BSY239_1741).
2) Xanthosine 5'-phosphate <=> GMP. ATP + Xanthosine 5'-phosphate + Ammonia <=> AMP + Diphosphate + GMP (R01230, EC 6.3.5.2). Catalysed by GMP synthase (glutamine-hydrolysing): guaA (BSY239_1740), BSY239_362. Alternatively: ATP + Xanthosine 5'-phosphate + L-Glutamine + H2O <=> AMP + Diphosphate + GMP + L-Glutamate (R01231, EC 6.3.5.2). Catalysed by GMP synthase (glutamine-hydrolysing): guaA, BSY239_362.
3) GMP <=> GDP. ATP + GMP <=> ADP + GDP (R00332, EC 2.7.4.8). Catalysed by guanylate kinase: gmk (BSY239_2673).
4) GDP <=> GTP. ATP + GDP <=> ADP + GTP (R00330, EC 2.7.4.6). Catalysed by nucleoside-diphosphate kinase: BSY239_1912.

Pyrimidine ribonucleotide biosynthesis, UMP => UDP/UTP,CDP/CTP (module M00052, complete in this genome):
1) UMP <=> UDP. ATP + UMP <=> ADP + UDP (R00158, EC 2.7.4.22). Catalysed by uridylate kinase: pyrH (BSY239_1952).
2) UDP <=> UTP. ATP + UDP <=> ADP + UTP (R00156, EC 2.7.4.6). Catalysed by nucleoside-diphosphate kinase: BSY239_1912.
3) UTP <=> CTP. ATP + UTP + Ammonia <=> ADP + Orthophosphate + CTP (R00571, EC 6.3.4.2). Catalysed by CTP synthase: pyrG (BSY239_1054). Alternatively: ATP + UTP + L-Glutamine + H2O <=> ADP + Orthophosphate + CTP + L-Glutamate (R00573, EC 6.3.4.2). Catalysed by CTP synthase: pyrG.
4) CTP <=> CDP. ATP + CDP <=> ADP + CTP (R00570, EC 2.7.4.6). Catalysed by nucleoside-diphosphate kinase: BSY239_1912.

NAD biosynthesis, aspartate => quinolinate => NAD (module M00115, complete in this genome):
1) L-Aspartate <=> Iminoaspartate. L-Aspartate + Oxygen <=> Iminoaspartate + Hydrogen peroxide (R00481, EC 1.4.3.16). Catalysed by L-aspartate oxidase: nadB (BSY239_623).
2) Iminoaspartate <=> Quinolinate. Quinolinate + 2 H2O + Orthophosphate <=> Iminoaspartate + Glycerone phosphate (R04292, EC 2.5.1.72). Catalysed by quinolinate synthase: nadA (BSY239_622).
3) Quinolinate <=> Nicotinate D-ribonucleotide. Nicotinate D-ribonucleotide + Diphosphate + CO2 <=> Quinolinate + 5-Phospho-alpha-D-ribose 1-diphosphate (R03348, EC 2.4.2.19). Catalysed by nicotinate-nucleotide pyrophosphorylase (carboxylating): nadC (BSY239_621).
4) Nicotinate D-ribonucleotide <=> Deamino-NAD+. ATP + Nicotinate D-ribonucleotide <=> Diphosphate + Deamino-NAD+ (R03005, EC 2.7.7.1, 2.7.7.18). Catalysed by nicotinate-nucleotide adenylyltransferase: nadD (BSY239_1803); HTH-type transcriptional regulator, transcriptional repressor of NAD biosynthesis genes: BSY239_1050.
5) Deamino-NAD+ <=> NAD+. ATP + Deamino-NAD+ + L-Glutamine + H2O <=> AMP + Diphosphate + NAD+ + L-Glutamate (R00257, EC 6.3.5.1). Catalysed by NAD+ synthase (glutamine-hydrolysing): nadE (BSY239_1617).

Pantothenate biosynthesis, valine/L-aspartate => pantothenate (module M00119, complete in this genome):
1) L-Valine <=> 3-Methyl-2-oxobutanoic acid. Reaction R01214 (ilvE), as in step 5 of module M00019.
2) 3-Methyl-2-oxobutanoic acid <=> 2-Dehydropantoate. 5,10-Methylenetetrahydrofolate + 3-Methyl-2-oxobutanoic acid + H2O <=> Tetrahydrofolate + 2-Dehydropantoate (R01226, EC 2.1.2.11). Catalysed by 3-methyl-2-oxobutanoate hydroxymethyltransferase: panB (BSY239_620).
3) 2-Dehydropantoate <=> (R)-Pantoate. (R)-Pantoate + NADP+ <=> 2-Dehydropantoate + NADPH + H+ (R02472, EC 1.1.1.169). Catalysed by 2-dehydropantoate 2-reductase: BSY239_4298.
4) New starting compound: L-Aspartate <=> beta-Alanine. L-Aspartate <=> beta-Alanine + CO2 (R00489, EC 4.1.1.11). Catalysed by aspartate 1-decarboxylase: panD (BSY239_2813).
5) (R)-Pantoate + beta-Alanine <=> Pantothenate. ATP + (R)-Pantoate + beta-Alanine <=> AMP + Diphosphate + Pantothenate (R02473, EC 6.3.2.1). Catalysed by pantoate--beta-alanine ligase: panC (BSY239_619).

Coenzyme A biosynthesis, pantothenate => CoA (module M00120, complete in this genome):
1) Pantothenate <=> D-4'-Phosphopantothenate. ATP + Pantothenate <=> ADP + D-4'-Phosphopantothenate (R03018, EC 2.7.1.33). Catalysed by type III pantothenate kinase: coaX (BSY239_294).
2) D-4'-Phosphopantothenate <=> (R)-4'-Phosphopantothenoyl-L-cysteine. CTP + D-4'-Phosphopantothenate + L-Cysteine <=> CMP + Diphosphate + (R)-4'-Phosphopantothenoyl-L-cysteine (R04231, EC 6.3.2.5). Catalysed by phosphopantothenoylcysteine decarboxylase / phosphopantothenate---cysteine ligase: coaBC (BSY239_1055).
3) (R)-4'-Phosphopantothenoyl-L-cysteine <=> Pantetheine 4'-phosphate. (R)-4'-Phosphopantothenoyl-L-cysteine <=> Pantetheine 4'-phosphate + CO2 (R03269, EC 4.1.1.36). Catalysed by phosphopantothenoylcysteine decarboxylase / phosphopantothenate---cysteine ligase: coaBC.
4) Pantetheine 4'-phosphate <=> Dephospho-CoA. ATP + Pantetheine 4'-phosphate <=> Diphosphate + Dephospho-CoA (R03035, EC 2.7.7.3). Catalysed by pantetheine-phosphate adenylyltransferase: coaD (BSY239_2961).
5) Dephospho-CoA <=> CoA. ATP + Dephospho-CoA <=> ADP + CoA (R00130, EC 2.7.1.24). Catalysed by dephospho-CoA kinase: coaE (BSY239_3052).

Biotin biosynthesis, pimeloyl-ACP/CoA => biotin (module M00123, complete in this genome):
1) Pimeloyl-[acyl-carrier protein] <=> 8-Amino-7-oxononanoate. Pimeloyl-[acyl-carrier protein] + L-Alanine <=> 8-Amino-7-oxononanoate + Acyl-carrier protein + CO2 (R10124, EC 2.3.1.47). Catalysed by 8-amino-7-oxononanoate synthase: BSY239_2011.
2) New starting compound: Pimeloyl-CoA <=> 8-Amino-7-oxononanoate. Pimeloyl-CoA + L-Alanine <=> 8-Amino-7-oxononanoate + CoA + CO2 (R03210, EC 2.3.1.47). Catalysed by 8-amino-7-oxononanoate synthase: BSY239_2011.
3) 8-Amino-7-oxononanoate <=> 7,8-Diaminononanoate. S-Adenosyl-L-methionine + 8-Amino-7-oxononanoate <=> S-Adenosyl-4-methylthio-2-oxobutanoate + 7,8-Diaminononanoate (R03231, EC 2.6.1.62). Catalysed by adenosylmethionine---8-amino-7-oxononanoate aminotransferase: bioA (BSY239_2013).
4) 7,8-Diaminononanoate <=> Dethiobiotin. ATP + 7,8-Diaminononanoate + CO2 <=> ADP + Orthophosphate + Dethiobiotin (R03182, EC 6.3.3.3). Catalysed by dethiobiotin synthetase: bioD (BSY239_2012).
5) Dethiobiotin <=> Biotin. Dethiobiotin + Sulfur donor + 2 S-Adenosyl-L-methionine + 2 e- + 2 H+ <=> Biotin + 2 L-Methionine + 2 5'-Deoxyadenosine (R01078, EC 2.8.1.6). Catalysed by biotin synthase: bioB (BSY239_2014), bioB (BSY239_2814).

Homoprotocatechuate degradation, homoprotocatechuate => 2-oxohept-3-enedioate (module M00533, complete in this genome):
1) 3,4-Dihydroxyphenylacetate <=> 2-Hydroxy-5-carboxymethylmuconate semialdehyde. 3,4-Dihydroxyphenylacetate + Oxygen <=> 2-Hydroxy-5-carboxymethylmuconate semialdehyde (R03303, EC 1.13.11.15). Catalysed by 3,4-dihydroxyphenylacetate 2,3-dioxygenase: hpaD (BSY239_4293).
2) 2-Hydroxy-5-carboxymethylmuconate semialdehyde <=> 5-Carboxymethyl-2-hydroxymuconate. 2-Hydroxy-5-carboxymethylmuconate semialdehyde + NAD+ + H2O <=> 5-Carboxymethyl-2-hydroxymuconate + NADH + H+ (R04418, EC 1.1.1.312, 1.2.1.60). Catalysed by 5-carboxymethyl-2-hydroxymuconic-semialdehyde dehydrogenase: hpaE (BSY239_4292); 2-hydroxy-4-carboxymuconate semialdehyde hemiacetal dehydrogenase: BSY239_2221.
3) 5-Carboxymethyl-2-hydroxymuconate <=> 5-Carboxy-2-oxohept-3-enedioate (R04379, EC 5.3.3.10). Catalysed by 5-carboxymethyl-2-hydroxymuconate isomerase: BSY239_4294.
4) 5-Carboxy-2-oxohept-3-enedioate <=> 2-Hydroxyhepta-2,4-dienedioate. 5-Carboxy-2-oxohept-3-enedioate <=> 2-Hydroxyhepta-2,4-dienedioate + CO2 (R04380, EC 4.1.1.68). Catalysed by 5-oxopent-3-ene-1,2,5-tricarboxylate decarboxylase / 2-hydroxyhepta-2,4-diene-1,7-dioate isomerase: BSY239_4290, hpaG (BSY239_4291).
5) 2-Hydroxyhepta-2,4-dienedioate <=> 2-Oxohept-3-enedioate. 2-Oxohept-3-enedioate <=> 2-Hydroxyhepta-2,4-dienedioate (R04134, EC 5.3.3.-). Catalysed by 5-oxopent-3-ene-1,2,5-tricarboxylate decarboxylase / 2-hydroxyhepta-2,4-diene-1,7-dioate isomerase: BSY239_4290, hpaG.

Molybdenum cofactor biosynthesis, GTP => molybdenum cofactor (module M00880, complete in this genome):
1) GTP <=> (8S)-3',8-Cyclo-7,8-dihydroguanosine 5'-triphosphate. GTP + S-Adenosyl-L-methionine + Reduced acceptor <=> (8S)-3',8-Cyclo-7,8-dihydroguanosine 5'-triphosphate + 5'-Deoxyadenosine + L-Methionine + Acceptor (R09394, EC 4.1.99.22). Catalysed by GTP 3',8-cyclase: moaA (BSY239_1608).
2) (8S)-3',8-Cyclo-7,8-dihydroguanosine 5'-triphosphate <=> Precursor Z. (8S)-3',8-Cyclo-7,8-dihydroguanosine 5'-triphosphate + H2O <=> Precursor Z + Diphosphate (R11372, EC 4.6.1.17). Catalysed by cyclic pyranopterin monophosphate synthase: moaC (BSY239_4190).
3) Precursor Z <=> Molybdopterin. Precursor Z + 2 Thiocarboxy-[sulfur-carrier protein] <=> Molybdopterin + 2 Sulfur-carrier protein (R09395, EC 2.8.1.12). Catalysed by molybdopterin synthase catalytic subunit: BSY239_2045.
4) Molybdopterin <=> Adenylated molybdopterin. ATP + Molybdopterin <=> Diphosphate + Adenylated molybdopterin (R09726, EC 2.7.7.75). Catalysed by molybdopterin adenylyltransferase: BSY239_2309.
5) Adenylated molybdopterin <=> Molybdoenzyme molybdenum cofactor. Adenylated molybdopterin + Molybdate <=> Molybdoenzyme molybdenum cofactor + AMP + H2O (R09735, EC 2.10.1.1). Catalysed by molybdopterin molybdotransferase: BSY239_1606, BSY239_2047.

Adenine ribonucleotide biosynthesis, IMP => ADP,ATP (module M00049, complete in this genome):
1) IMP <=> N6-(1,2-Dicarboxyethyl)-AMP. GTP + IMP + L-Aspartate <=> GDP + Orthophosphate + N6-(1,2-Dicarboxyethyl)-AMP (R01135, EC 6.3.4.4). Catalysed by adenylosuccinate synthase: purA (BSY239_1897).
2) N6-(1,2-Dicarboxyethyl)-AMP <=> AMP. N6-(1,2-Dicarboxyethyl)-AMP <=> Fumarate + AMP (R01083, EC 4.3.2.2). Catalysed by adenylosuccinate lyase: purB.
3) AMP <=> ADP. ATP + AMP <=> 2 ADP (R00127, EC 2.7.4.3). Catalysed by adenylate kinase: BSY239_1821.
4) ADP <=> ATP. ATP + NDP <=> ADP + Nucleoside triphosphate (R00331, EC 2.7.4.6). Catalysed by nucleoside-diphosphate kinase: BSY239_1912.

CMP-KDO biosynthesis, ribulose-5P => CMP-KDO (module M00063, complete in this genome):
1) D-Ribulose 5-phosphate <=> D-Arabinose 5-phosphate. D-Arabinose 5-phosphate <=> D-Ribulose 5-phosphate (R01530, EC 5.3.1.13). Catalysed by arabinose-5-phosphate isomerase: BSY239_4134.
2) D-Arabinose 5-phosphate <=> 3-Deoxy-D-manno-octulosonate 8-phosphate. 3-Deoxy-D-manno-octulosonate 8-phosphate + Orthophosphate <=> Phosphoenolpyruvate + D-Arabinose 5-phosphate + H2O (R03254, EC 2.5.1.55). Catalysed by 2-dehydro-3-deoxyphosphooctonate aldolase (KDO 8-P synthase): kdsA (BSY239_1053).
3) 3-Deoxy-D-manno-octulosonate 8-phosphate <=> 3-Deoxy-D-manno-octulosonate. 3-Deoxy-D-manno-octulosonate 8-phosphate + H2O <=> 3-Deoxy-D-manno-octulosonate + Orthophosphate (R03350, EC 3.1.3.45). Catalysed by 3-deoxy-D-manno-octulosonate 8-phosphate phosphatase (KDO 8-P phosphatase): BSY239_4135.
4) 3-Deoxy-D-manno-octulosonate <=> CMP-3-deoxy-D-manno-octulosonate. CTP + 3-Deoxy-D-manno-octulosonate <=> Diphosphate + CMP-3-deoxy-D-manno-octulosonate (R03351, EC 2.7.7.38). Catalysed by 3-deoxy-manno-octulosonate cytidylyltransferase (CMP-KDO synthetase): kdsB (BSY239_1820).

Entner-Doudoroff pathway, glucose-6P => glyceraldehyde-3P + pyruvate (module M00008, complete in this genome):
1) beta-D-Glucose 6-phosphate <=> D-Glucono-1,5-lactone 6-phosphate. beta-D-Glucose 6-phosphate + NADP+ <=> D-Glucono-1,5-lactone 6-phosphate + NADPH + H+ (R02736, EC 1.1.1.363, 1.1.1.49). Catalysed by glucose-6-phosphate 1-dehydrogenase: zwf (BSY239_1014).
2) D-Glucono-1,5-lactone 6-phosphate <=> 6-Phospho-D-gluconate. D-Glucono-1,5-lactone 6-phosphate + H2O <=> 6-Phospho-D-gluconate (R02035, EC 3.1.1.31). Catalysed by 6-phosphogluconolactonase: BSY239_1013.
3) 6-Phospho-D-gluconate <=> 2-Dehydro-3-deoxy-6-phospho-D-gluconate. 6-Phospho-D-gluconate <=> 2-Dehydro-3-deoxy-6-phospho-D-gluconate + H2O (R02036, EC 4.2.1.12). Catalysed by phosphogluconate dehydratase: edd (BSY239_1012).
4) 2-Dehydro-3-deoxy-6-phospho-D-gluconate <=> D-Glyceraldehyde 3-phosphate + Pyruvate (R05605, EC 4.1.2.14). Catalysed by 2-dehydro-3-deoxyphosphogluconate aldolase / (4S)-4-hydroxy-2-oxoglutarate aldolase: eda (BSY239_1011).

Glycine cleavage system (module M00621, complete in this genome):
1) Glycine + Lipoylprotein <=> [Protein]-S8-aminomethyldihydrolipoyllysine + CO2 (R03425, EC 1.4.4.2). Catalysed by glycine cleavage system P protein (glycine dehydrogenase): gcvP (BSY239_1171).
2) [Protein]-S8-aminomethyldihydrolipoyllysine + Tetrahydrofolate <=> Dihydrolipoylprotein + 5,10-Methylenetetrahydrofolate + Ammonia (R04125, EC 2.1.2.10). Catalysed by glycine cleavage system T protein (aminomethyltransferase): gcvT (BSY239_1173).
3) Dihydrolipoylprotein <=> Lipoylprotein. Dihydrolipoylprotein + NAD+ <=> Lipoylprotein + NADH + H+ (R03815, EC 1.8.1.4). Catalysed by dihydrolipoyl dehydrogenase: lpdA.
4) From the substrate of step 2: Glycine + Tetrahydrofolate <=> Ammonia + 5,10-Methylenetetrahydrofolate. Glycine + Tetrahydrofolate + NAD+ <=> 5,10-Methylenetetrahydrofolate + Ammonia + CO2 + NADH + H+ (R01221, EC 1.4.1.27). Catalysed by glycine cleavage system P protein (glycine dehydrogenase): gcvP; dihydrolipoyl dehydrogenase: lpdA; glycine cleavage system T protein (aminomethyltransferase): gcvT; glycine cleavage system H protein: gcvH (BSY239_1172).

Leucine biosynthesis, 2-oxoisovalerate => 2-oxoisocaproate (module M00432, complete in this genome):
1) 3-Methyl-2-oxobutanoic acid + Acetyl-CoA <=> alpha-Isopropylmalate. alpha-Isopropylmalate + CoA <=> Acetyl-CoA + 3-Methyl-2-oxobutanoic acid + H2O (R01213, EC 2.3.3.13). Catalysed by 2-isopropylmalate synthase: leuA (BSY239_1626).
2) alpha-Isopropylmalate => (2R,3S)-3-Isopropylmalate. alpha-Isopropylmalate <=> 2-Isopropylmaleate + H2O (R03968, EC 4.2.1.33). Catalysed by 3-isopropylmalate/(R)-2-methylmalate dehydratase large subunit: leuC (BSY239_2497), BSY239_4107; 3-isopropylmalate/(R)-2-methylmalate dehydratase small subunit: leuD (BSY239_2499), BSY239_4106. Then: (2R,3S)-3-Isopropylmalate <=> 2-Isopropylmaleate + H2O (R04001, EC 4.2.1.33). Catalysed by 3-isopropylmalate/(R)-2-methylmalate dehydratase large subunit: leuC, BSY239_4107; 3-isopropylmalate/(R)-2-methylmalate dehydratase small subunit: leuD, BSY239_4106.
3) (2R,3S)-3-Isopropylmalate <=> 4-Methyl-2-oxopentanoate. (2R,3S)-3-Isopropylmalate + NAD+ <=> (2S)-2-Isopropyl-3-oxosuccinate + NADH + H+ (R04426, EC 1.1.1.85). Catalysed by 3-isopropylmalate dehydrogenase: leuB (BSY239_2500). Then: 4-Methyl-2-oxopentanoate + CO2 <=> (2S)-2-Isopropyl-3-oxosuccinate (R01652). Non-enzymatic.

Fatty acid biosynthesis, initiation (module M00082, complete in this genome):
1) Acetyl-CoA <=> Malonyl-CoA. ATP + Acetyl-CoA + HCO3- <=> ADP + Orthophosphate + Malonyl-CoA (R00742, EC 6.4.1.2). Catalysed by acetyl-CoA carboxylase, biotin carboxylase subunit: accC (BSY239_3540); acetyl-CoA carboxylase carboxyl transferase subunit alpha: accA (BSY239_1237); acetyl-CoA carboxylase carboxyl transferase subunit beta: accD (BSY239_2507); acetyl-CoA carboxylase biotin carboxyl carrier protein: accB (BSY239_3541); acetyl-CoA/propionyl-CoA/long-chain acyl-CoA carboxylase, biotin carboxylase, biotin carboxyl carrier protein: BSY239_2763.
2) Malonyl-CoA <=> Malonyl-[acyl-carrier protein]. Malonyl-CoA + Acyl-carrier protein <=> CoA + Malonyl-[acyl-carrier protein] (R01626, EC 2.3.1.39). Catalysed by [acyl-carrier-protein] S-malonyltransferase: fabD (BSY239_2526).
3) From the substrate of step 1: Acetyl-CoA <=> Acetyl-[acyl-carrier protein]. Reaction R01624.
4) Acetyl-[acyl-carrier protein] + Malonyl-[acyl-carrier protein] <=> Acetoacetyl-[acp]. Reaction R04355 (BSY239_3779, fabF, BSY239_3790), as in step 1 of module M00083.
* Alternative to steps 3-4: Acetyl-CoA + Malonyl-[acyl-carrier protein] <=> Acetoacetyl-[acp]. Acetyl-CoA + Malonyl-[acyl-carrier protein] <=> Acetoacetyl-[acp] + CoA + CO2 (R10707, EC 2.3.1.180). Catalysed by 3-oxoacyl-[acyl-carrier-protein] synthase III: fabH (BSY239_2527).

dTDP-L-Rha biosynthesis, Glc-1P => dTDP-L-Rha (module M00793, complete in this genome):
1) D-Glucose 1-phosphate <=> dTDP-glucose. dTTP + D-Glucose 1-phosphate <=> Diphosphate + dTDP-glucose (R02328, EC 2.7.7.24). Catalysed by glucose-1-phosphate thymidylyltransferase: rfbA (BSY239_4280).
2) dTDP-glucose <=> dTDP-4-oxo-6-deoxy-D-glucose. dTDP-glucose <=> dTDP-4-oxo-6-deoxy-D-glucose + H2O (R06513, EC 4.2.1.46). Catalysed by dTDP-glucose 4,6-dehydratase: rfbB (BSY239_4282).
3) dTDP-4-oxo-6-deoxy-D-glucose <=> dTDP-4-dehydro-beta-L-rhamnose (R06514, EC 5.1.3.13). Catalysed by dTDP-4-dehydrorhamnose 3,5-epimerase: rfbC (BSY239_4279).
4) dTDP-4-dehydro-beta-L-rhamnose <=> dTDP-L-rhamnose. dTDP-L-rhamnose + NADP+ <=> dTDP-4-dehydro-beta-L-rhamnose + NADPH + H+ (R02777, EC 1.1.1.133). Catalysed by dTDP-4-dehydrorhamnose reductase: rfbD (BSY239_4281).

Lipoic acid biosynthesis, plants and bacteria, octanoyl-ACP => dihydrolipoyl-E2/H (module M00881, complete in this genome):
1) Octanoyl-[acp] <=> [Lipoyl-carrier protein E2]-N6-octanoyl-L-lysine. Octanoyl-[acp] + Lipoyl-carrier protein E2 <=> [Lipoyl-carrier protein E2]-N6-octanoyl-L-lysine + Acyl-carrier protein (R12427, EC 2.3.1.181). Catalysed by lipoyl(octanoyl) transferase: lipB (BSY239_4347).
2) [Lipoyl-carrier protein E2]-N6-octanoyl-L-lysine <=> Enzyme N6-(dihydrolipoyl)lysine. [Lipoyl-carrier protein E2]-N6-octanoyl-L-lysine + [Fe-S] cluster scaffold protein carrying a [4Fe-4S]2+ cluster + 2 S-Adenosyl-L-methionine + 2 Reduced [2Fe-2S] ferredoxin + 8 H+ <=> Enzyme N6-(dihydrolipoyl)lysine + [Fe-S] cluster scaffold protein + 2 Hydrogen sulfide + 4 Fe2+ + 2 L-Methionine + 2 5'-Deoxyadenosine + 2 Oxidized [2Fe-2S] ferredoxin (R12423, EC 2.8.1.8). Catalysed by lipoyl synthase: lipA (BSY239_4346).
